One subsystem of blankName (saracardoso/Metabolic_Models), a genome-scale metabolic model of Homo sapiens: 4034 reactions and 586 genes (part 18 of 21).

3381. Transport of Desmosterol, Endoplasmatic Reticulum, within Lipoproteins
   desmosterol [endoplasmic reticulum] => desmosterol [cytosol]
   Evidence: PMID 10998465 Closed in the default model.

3382. Transport of Desmosterol, Extracellular Space, within Lipoproteins
   desmosterol [cytosol] => desmosterol [extracellular]
   Evidence: PMID 10998465

3383. Transport of 3-Iodo-L-Tyrosine
   3-iodo-L-tyrosine [cytosol] + Na+ [extracellular] <=> Na+ [cytosol] + 3-iodo-L-tyrosine [extracellular]

3384. Transport of 3, 5-Diiodo-L-Tyrosine
   3,5-diiodo-L-tyrosine [cytosol] + Na+ [extracellular] <=> Na+ [cytosol] + 3,5-diiodo-L-tyrosine [extracellular]

3385. Transport of 13-Cis-Retinoate
   13-cis-retinoate [cytosol] <=> 13-cis-retinoate [extracellular]

3386. Transport of 9-Cis-Retinoate
   9-cis-retinoate [cytosol] <=> 9-cis-retinoate [extracellular]

3387. 2, 5-Dihydroxybenzoate Diffusion, Cytosol
   2,5-dihydroxybenzoate [cytosol] <=> 2,5-dihydroxybenzoate [extracellular]

3388. Formyl-N-Acetyl-5-Methoxykynurenamine Diffusion, Cytosol
   formyl-N-acetyl-5-methoxykynurenamine [cytosol] <=> formyl-N-acetyl-5-methoxykynurenamine [extracellular]

3389. Peroxynitrite Diffusion, Cytosol
   peroxynitrite [cytosol] <=> peroxynitrite [extracellular]
   Evidence: PMID 19267456

3390. Transport of HomocysteineThiolactone
   homocysteine-thiolactone [cytosol] <=> homocysteine-thiolactone [extracellular]
   Evidence: PMID 22406444

3391. Transport (ATP-Dependent) into Extracellular Space
   ATP [cytosol] + gamma-glutamyl-cysteine [cytosol] + H2O [cytosol] => ADP [cytosol] + H+ [cytosol] + Pi [cytosol] + gamma-glutamyl-cysteine [extracellular]
   Evidence: PMID 12897433

3392. Melatonin Diffusion, Cytosol
   melatonin [cytosol] => melatonin [extracellular]
   Evidence: PMID 15649735

3393. 6-Hydroxymelatonin Diffusion, Cytosol
   6-hydroxymelatonin [cytosol] => 6-hydroxymelatonin [extracellular]

3394. Assumed Passive Diffusion into Extracellular Space
   picolinic acid [cytosol] <=> picolinic acid [extracellular]

3395. Assumed Passive Diffusion into Extracellular Space
   uroporphyrin I [cytosol] <=> uroporphyrin I [extracellular]

3396. Assumed Passive Diffusion into Extracellular Space
   porphobilinogen [cytosol] <=> porphobilinogen [extracellular]

3397. Assumed Passive Diffusion into Extracellular Space
   propane-1,2-diol [cytosol] <=> propane-1,2-diol [extracellular]

3398. Assumed Passive Diffusion into Extracellular Space
   S-adenosylmethioninamine [cytosol] <=> S-adenosylmethioninamine [extracellular]
   Evidence: PMID 12031851

3399. Assumed Passive Diffusion into Extracellular Space
   L-xylulose [cytosol] <=> L-xylulose [extracellular]

3400. Assumed Passive Diffusion into Extracellular Space
   D-xylulose [cytosol] <=> D-xylulose [extracellular]

3401. Assumed Passive Diffusion into Extracellular Space
   D-gluconic acid [cytosol] <=> D-gluconic acid [extracellular]

3402. Assumed Passive Diffusion into Extracellular Space
   malonic-dialdehyde [cytosol] <=> malonic-dialdehyde [extracellular]
   Evidence: PMID 7132582

3403. Assumed Passive Diffusion into Extracellular Space
   imidazole-4-acetate [extracellular] <=> imidazole-4-acetate [cytosol]

3404. Passive Diffusion into Extracellular Space
   sphinganine [extracellular] <=> sphinganine [cytosol]
   Evidence: PMID 16009329, 25133174

3405. MAR08737
   sphinganine [cytosol] => sphinganine [endoplasmic reticulum] Closed in the default model.

3406. Assumed Passive Diffusion into Extracellular Space
   2-arachidonoylglycerol [cytosol] <=> 2-arachidonoylglycerol [extracellular]
   Evidence: PMID 16808043, 25817877

3407. Transport (ATP-Dependent) into Extracellular Space
   12,13-hydroxyoctadec-9(z)-enoate [cytosol] + ATP [cytosol] + H2O [cytosol] => ADP [cytosol] + H+ [cytosol] + Pi [cytosol] + 12,13-hydroxyoctadec-9(z)-enoate [extracellular]
   Evidence: PMID 9831619, 5555776, 23104810

3408. Transport (ATP-Dependent) into Extracellular Space
   9,10-hydroxyoctadec-12(Z)-enoate [cytosol] + ATP [cytosol] + H2O [cytosol] => ADP [cytosol] + H+ [cytosol] + Pi [cytosol] + 9,10-hydroxyoctadec-12(Z)-enoate [extracellular]
   Evidence: PMID 9831619, 5555776, 23104810

3409. Transport to Extracellular Space
   fructose-1,6-bisphosphate [cytosol] <=> fructose-1,6-bisphosphate [extracellular]

3410. Transport of Cocaine
   cocaine [extracellular] <=> cocaine [cytosol]

3411. Transport of Cocaine, Endoplasmic Reticulum
   cocaine [cytosol] => cocaine [endoplasmic reticulum] Closed in the default model.

3412. Transport of 5-Amino-2-Oxopentanoic Acid, Peroxisome
   5-amino-2-oxopentanoic acid [peroxisome] <=> 5-amino-2-oxopentanoic acid [cytosol]

3413. Transport of 5-Amino-2-Oxopentanoic Acid, Extracellular
   5-amino-2-oxopentanoic acid [cytosol] <=> 5-amino-2-oxopentanoic acid [extracellular]

3414. Transport of Lanosterol, Endoplasmic Reticulum
   lanosterol [endoplasmic reticulum] => lanosterol [cytosol] Closed in the default model.

3415. Transport of Lanosterol
   lanosterol [cytosol] => lanosterol [extracellular]
   Evidence: PMID 10998465

3416. Dopamine 4-0-Sulfate Transport (Diffusion)
   Dopamine 4-O-Sulphate [cytosol] => Dopamine 4-O-Sulphate [extracellular]
   Evidence: PMID 23826355

3417. Dopamine 4-O-Glucuronide Transport, EC 3.6.3.44
   ATP [cytosol] + H2O [cytosol] + Dopamine-4-O-Glucuronide [cytosol] => ADP [cytosol] + H+ [cytosol] + Pi [cytosol] + Dopamine-4-O-Glucuronide [extracellular]
   Genes: ABCC1 Closed in the default model.

3418. Dopamine 3-O-Glucuronide Transport, EC 3.6.3.44
   ATP [cytosol] + H2O [cytosol] + Dopamine-3-O-Glucuronide [cytosol] => ADP [cytosol] + H+ [cytosol] + Pi [cytosol] + Dopamine-3-O-Glucuronide [extracellular]
   Genes: ABCC1
   Evidence: PMID 8640791 Closed in the default model.

3419. Transport of 5-S-Glutathionyl-L-Dopa, EC 3.6.3.44
   5-S-glutathionyl-L-dopa [cytosol] + ATP [cytosol] + H2O [cytosol] => ADP [cytosol] + H+ [cytosol] + Pi [cytosol] + 5-S-glutathionyl-L-dopa [extracellular]
   Genes: RALBP1 or ABCC1
   Evidence: PMID 9164836 Closed in the default model.

3420. Transport of 5-S-Cysteinyldopa
   5-S-cysteinyldopa [cytosol] => 5-S-cysteinyldopa [extracellular] Closed in the default model.

3421. Transport of 4-S-Glutathionyl-5, 6-Dihydroxyindoline
   ATP [cytosol] + H2O [cytosol] + 4-S-Glutathionyl-5,6-Dihydroxyindoline [cytosol] => ADP [cytosol] + H+ [cytosol] + Pi [cytosol] + 4-S-Glutathionyl-5,6-Dihydroxyindoline [extracellular] Closed in the default model.

3422. Transport of 5-S-Cysteinyldopamine
   5-S-Cysteinyldopamine [cytosol] => 5-S-Cysteinyldopamine [extracellular] Closed in the default model.

3423. Transport of 5-S-Glutathionyl-Dopamine, EC 3.6.3.44
   5-S-glutathionyl-dopamine [cytosol] + ATP [cytosol] + H2O [cytosol] => ADP [cytosol] + H+ [cytosol] + Pi [cytosol] + 5-S-glutathionyl-dopamine [extracellular]
   Genes: RALBP1 or ABCC1 Closed in the default model.

3424. Transport of 6, 7-Dihydroxy-1, 2, 3, 4-Tetrahydroisoquinoline
   6,7-dihydroxy-1,2,3,4-tetrahydroisoquinoline [cytosol] => 6,7-dihydroxy-1,2,3,4-tetrahydroisoquinoline [extracellular]
   Evidence: PMID 8420138 Closed in the default model.

3425. Transport of 6, 7-Dihydroxy-1, 2, 3, 4-Tetrahydroisoquinoline
   1,2-dehydrosalsolinol [cytosol] => 1,2-dehydrosalsolinol [extracellular]
   Evidence: PMID 8420138 Closed in the default model.

3426. Ganglioside Ga1 (Asialo Gm1) Endocytosis
   GA1 [extracellular] => GA1 [lysosome]

3427. Lactosylceramide Endocytosis
   Galactosyl Glucosyl Ceramide [extracellular] => Galactosyl Glucosyl Ceramide [Golgi apparatus] Closed in the default model.

3428. Lactosylceramide Endocytosis
   Galactosyl Glucosyl Ceramide [extracellular] => Galactosyl Glucosyl Ceramide [lysosome] Closed in the default model.

3429. Ganglioside Gd3 Endocytosis
   GD3 [extracellular] => GD3 [Golgi apparatus]

3430. Ganglioside Gd3 Endocytosis
   GD3 [extracellular] => GD3 [lysosome] Closed in the default model.

3431. Transport of Gd3, Lysosomal
   GD3 [lysosome] => GD3 [cytosol]

3432. Ganglioside Gm1 Endocytosis
   Ganglioside Gm1 [extracellular] => Ganglioside Gm1 [lysosome]

3433. Ganglioside Gm2 Endocytosis
   GM2 [extracellular] => GM2 [Golgi apparatus]

3434. Ganglioside Gm2 Endocytosis
   GM2 [extracellular] => GM2 [lysosome]

3435. Omega Hydroxy Testosterone Transport
   19-hydroxytestosterone [cytosol] <=> 19-hydroxytestosterone [endoplasmic reticulum]

3436. UDPgalactose Transport (Nuclear)
   UDP-galactose [cytosol] => UDP-galactose [nucleus] Closed in the default model.

3437. UDPgalactose Transport, Endoplasmatic Reticulum
   UDP-galactose [cytosol] => UDP-galactose [endoplasmic reticulum] Closed in the default model.

3438. Fatty Acid Intracellular Transport, Mitochondrial
   (9Z,12Z,15Z,18Z)-tetracosatetraenoyl-CoA [cytosol] => (9Z,12Z,15Z,18Z)-tetracosatetraenoyl-CoA [mitochondria] Closed in the default model.

3439. Fatty Acid Intracellular Transport, Mitochondrial
   (6Z,9Z,12Z,15Z,18Z)-tetracosapentaenoyl-CoA [cytosol] => (6Z,9Z,12Z,15Z,18Z)-tetracosapentaenoyl-CoA [mitochondria] Closed in the default model.

3440. Fatty Acid Intracellular Transport, Mitochondrial
   (9Z,12Z,15Z,18Z,21Z)-tetracosapentaenoyl-CoA [cytosol] => (9Z,12Z,15Z,18Z,21Z)-tetracosapentaenoyl-CoA [mitochondria] Closed in the default model.

3441. Transport of 3, 4-Dihydroxyphenylethanol via Passive Diffusion
   3,4-Dihydroxyphenylethanol [extracellular] <=> 3,4-Dihydroxyphenylethanol [cytosol]

3442. Galactocerebroside Intracellular Transport
   D-galactosyl-N-acylsphingosine [cytosol] => D-galactosyl-N-acylsphingosine [endoplasmic reticulum] Closed in the default model.

3443. Galactocerebroside Intracellular Transport
   D-galactosyl-N-acylsphingosine [cytosol] => D-galactosyl-N-acylsphingosine [nucleus] Closed in the default model.

3444. Ceramide Transport Protei
   ceramide pool [cytosol] => ceramide pool [nucleus] Closed in the default model.

3445. Transport of Gd1A
   GD1a [Golgi apparatus] => GD1a [cytosol] Closed in the default model.

3446. ADP/ATP Transporter, Golgi
   ADP [Golgi apparatus] + ATP [cytosol] => ADP [cytosol] + ATP [Golgi apparatus]

3447. Transport of Gd1B
   GD1b [cytosol] <=> GD1b [lysosome]

3448. Adenosine 3', 5'-Bisphosphate Lysosome Transport
   PAP [lysosome] => PAP [cytosol] Closed in the default model.

3449. Glucuronidated bile acid excretion (CA-24G)
   ATP [cytosol] + H2O [cytosol] + Cholic acid-24glucuronide, CA-24G [cytosol] => ADP [cytosol] + H+ [cytosol] + Pi [cytosol] + Cholic acid-24glucuronide, CA-24G [extracellular]
   Genes: ABCC2 or ABCC3 or ABCG2
   Evidence: PMID 10529008, 25210150 Closed in the default model.

3450. Glucuronidated Compound Transport (CA-24G)
   Cholic acid-24glucuronide, CA-24G [cytosol] => Cholic acid-24glucuronide, CA-24G [endoplasmic reticulum] Closed in the default model.

3451. Glucuronidated bile acid excretion (CDCA-24G)
   ATP [cytosol] + H2O [cytosol] + Chenodeoxycholic acid-24glucuronide, CDCA-24G [cytosol] => ADP [cytosol] + H+ [cytosol] + Pi [cytosol] + Chenodeoxycholic acid-24glucuronide, CDCA-24G [extracellular]
   Genes: ABCC2 or ABCB11 or ABCC3 or ABCG2
   Evidence: PMID 10529008, 25210150 Closed in the default model.

3452. Glucuronidated Compound Transport (CDCA-24G)
   Chenodeoxycholic acid-24glucuronide, CDCA-24G [cytosol] => Chenodeoxycholic acid-24glucuronide, CDCA-24G [endoplasmic reticulum] Closed in the default model.

3453. Glucuronidated bile acid excretion (CDCA-3G)
   ATP [cytosol] + H2O [cytosol] + Chenodeoxycholic acid-3glucuronide, CDCA-3G [cytosol] => ADP [cytosol] + H+ [cytosol] + Pi [cytosol] + Chenodeoxycholic acid-3glucuronide, CDCA-3G [extracellular]
   Genes: ABCC2 or ABCB11 or ABCC3 or ABCG2
   Evidence: PMID 10529008, 25210150 Closed in the default model.

3454. Glucuronidated Compound Transport (CDCA-3G)
   Chenodeoxycholic acid-3glucuronide, CDCA-3G [cytosol] => Chenodeoxycholic acid-3glucuronide, CDCA-3G [endoplasmic reticulum] Closed in the default model.

3455. Glucuronidated bile acid excretion (DCA-24g)
   ATP [cytosol] + H2O [cytosol] + Deoxycholic acid-24glucuronide, CDA-24G [cytosol] => ADP [cytosol] + H+ [cytosol] + Pi [cytosol] + Deoxycholic acid-24glucuronide, CDA-24G [extracellular]
   Genes: ABCC2 or ABCB11 or ABCC3 or ABCG2
   Evidence: PMID 10529008, 25210150 Closed in the default model.

3456. Glucuronidated Compound Transport (DCA-24g)
   Deoxycholic acid-24glucuronide, CDA-24G [cytosol] => Deoxycholic acid-24glucuronide, CDA-24G [endoplasmic reticulum] Closed in the default model.

3457. Glucuronidated bile acid excretion (DCA-3G)
   ATP [cytosol] + H2O [cytosol] + Deoxycholic acid-3glucuronide, CDA-3G [cytosol] => ADP [cytosol] + H+ [cytosol] + Pi [cytosol] + Deoxycholic acid-3glucuronide, CDA-3G [extracellular]
   Genes: ABCC2 or ABCB11 or ABCC3 or ABCG2
   Evidence: PMID 10529008, 25210150 Closed in the default model.

3458. Glucuronidated Compound Transport (DCA-3G)
   Deoxycholic acid-3glucuronide, CDA-3G [cytosol] => Deoxycholic acid-3glucuronide, CDA-3G [endoplasmic reticulum] Closed in the default model.

3459. Glucuronidated bile acid excretion (HCA-24G)
   ATP [cytosol] + H2O [cytosol] + Hyocholic acid-24glucuronide, HCA-24G [cytosol] => ADP [cytosol] + H+ [cytosol] + Pi [cytosol] + Hyocholic acid-24glucuronide, HCA-24G [extracellular]
   Genes: ABCC2 or ABCB11 or ABCC3 or ABCG2
   Evidence: PMID 10529008, 25210150 Closed in the default model.

3460. Glucuronidated Compound Transport (HCA-24G)
   Hyocholic acid-24glucuronide, HCA-24G [cytosol] => Hyocholic acid-24glucuronide, HCA-24G [endoplasmic reticulum] Closed in the default model.

3461. Glucuronidated bile acid excretion (HCA-6G)
   ATP [cytosol] + H2O [cytosol] + Hyocholic acid-6glucuronide, HCA-6G [cytosol] => ADP [cytosol] + H+ [cytosol] + Pi [cytosol] + Hyocholic acid-6glucuronide, HCA-6G [extracellular]
   Genes: ABCC2 or ABCB11 or ABCC3 or ABCG2
   Evidence: PMID 10529008, 25210150 Closed in the default model.

3462. Glucuronidated Compound Transport (HCA-6G)
   Hyocholic acid-6glucuronide, HCA-6G [cytosol] => Hyocholic acid-6glucuronide, HCA-6G [endoplasmic reticulum] Closed in the default model.

3463. Glucuronidated bile acid excretion (HDCA-24G)
   ATP [cytosol] + H2O [cytosol] + Hyodeoxycholic acid-24glucuronide, HDCA-24G [cytosol] => ADP [cytosol] + H+ [cytosol] + Pi [cytosol] + Hyodeoxycholic acid-24glucuronide, HDCA-24G [extracellular]
   Genes: ABCC2 or ABCB11 or ABCC3 or ABCG2
   Evidence: PMID 10529008, 25210150 Closed in the default model.

3464. Glucuronidated Compound Transport (HDCA-24G)
   Hyodeoxycholic acid-24glucuronide, HDCA-24G [cytosol] => Hyodeoxycholic acid-24glucuronide, HDCA-24G [endoplasmic reticulum] Closed in the default model.

3465. Glucuronidated bile acid excretion (HDCA-6G)
   ATP [cytosol] + H2O [cytosol] + Hyodeoxycholic acid-6glucuronide, HDCA-6G [cytosol] => ADP [cytosol] + H+ [cytosol] + Pi [cytosol] + Hyodeoxycholic acid-6glucuronide, HDCA-6G [extracellular]
   Genes: ABCC2 or ABCB11 or ABCC3 or ABCG2
   Evidence: PMID 10529008, 25210150 Closed in the default model.

3466. Glucuronidated Compound Transport (HDCA-6G)
   Hyodeoxycholic acid-6glucuronide, HDCA-6G [cytosol] => Hyodeoxycholic acid-6glucuronide, HDCA-6G [endoplasmic reticulum] Closed in the default model.

3467. Glucuronidated bile acid excretion (LCA-24G)
   ATP [cytosol] + H2O [cytosol] + Lithocholic acid-24glucuronide, CDCA-24G [cytosol] => ADP [cytosol] + H+ [cytosol] + Pi [cytosol] + Lithocholic acid-24glucuronide, CDCA-24G [extracellular]
   Genes: ABCC2 or ABCB11 or ABCC3 or ABCG2
   Evidence: PMID 10529008, 25210150 Closed in the default model.

3468. Glucuronidated Compound Transport (LCA-24G)
   Lithocholic acid-24glucuronide, CDCA-24G [cytosol] => Lithocholic acid-24glucuronide, CDCA-24G [endoplasmic reticulum] Closed in the default model.

3469. Glucuronidated bile acid excretion (LCA-3G)
   ATP [cytosol] + H2O [cytosol] + Lithocholic acid-3glucuronide, CDCA-3G [cytosol] => ADP [cytosol] + H+ [cytosol] + Pi [cytosol] + Lithocholic acid-3glucuronide, CDCA-3G [extracellular]
   Genes: ABCC2 or ABCB11 or ABCC3 or ABCG2
   Evidence: PMID 10529008, 25210150 Closed in the default model.

3470. Glucuronidated Compound Transport (LCA-3G)
   Lithocholic acid-3glucuronide, CDCA-3G [cytosol] => Lithocholic acid-3glucuronide, CDCA-3G [endoplasmic reticulum] Closed in the default model.

3471. Bile salt transport (hyodeoxycholic acid)
   hyodeoxycholate [cytosol] => hyodeoxycholate [endoplasmic reticulum]
   Evidence: PMID 15975683 Closed in the default model.

3472. 1A25HVITD2tm
   1-alpha,25-dihydroxyvitamin D2 [mitochondria] => 1-alpha,25-dihydroxyvitamin D2 [cytosol] Closed in the default model.

3473. 1A25HVITD2t
   1-alpha,25-dihydroxyvitamin D2 [cytosol] => 1-alpha,25-dihydroxyvitamin D2 [extracellular] Closed in the default model.

3474. Htmi
   H+ [inner mitochondria] => H+ [mitochondria]
   Genes: SLC25A14 or UCP1 or SLC25A27 or UCP3 or UCP2 Closed in the default model.

3475. MAR10023
   biomass [cytosol] => biomass [extracellular]

3476. acyl-CoA pool transport (Cytosol to Peroxisome)
   acyl-CoA pool [cytosol] <=> acyl-CoA pool [peroxisome]

3477. TAG-chylomicron pool transport (Cytosol to Extracellular)
   TAG-chylomicron pool [cytosol] => TAG-chylomicron pool [extracellular]

3478. TAG-chylomicron pool transport (Cytosol to Lysosome)
   TAG-chylomicron pool [cytosol] <=> TAG-chylomicron pool [lysosome]

3479. 1,2-diacylglycerol-LD-PC pool transport(Cytosol to Golgi apparatus)
   1,2-diacylglycerol-LD-PC pool [cytosol] => 1,2-diacylglycerol-LD-PC pool [Golgi apparatus] Closed in the default model.

3480. 1,2-diacylglycerol-LD-PC pool transport(Cytosol to Nucleus)
   1,2-diacylglycerol-LD-PC pool [cytosol] => 1,2-diacylglycerol-LD-PC pool [nucleus] Closed in the default model.

3481. 1,2-diacylglycerol-LD-PC pool transport(Cytosol to Extracellular)
   1,2-diacylglycerol-LD-PC pool [cytosol] => 1,2-diacylglycerol-LD-PC pool [extracellular] Closed in the default model.

3482. 1,2-diacylglycerol-LD-PI pool transport(Cytosol to Extracellular)
   1,2-diacylglycerol-LD-PI pool [cytosol] => 1,2-diacylglycerol-LD-PI pool [nucleus] Closed in the default model.

3483. CDP-diacylglycerol-CL pool transport(Cytosol to Mitochondria)
   CDP-diacylglycerol-CL pool [cytosol] <=> CDP-diacylglycerol-CL pool [mitochondria]

3484. fatty acid-chylomicron pool transport(Cytosol to Extracellular)
   fatty acid-chylomicron pool [cytosol] => fatty acid-chylomicron pool [extracellular] Closed in the default model.

3485. fatty acid-VLDL pool transport(Cytosol to Extracellular)
   fatty acid-VLDL pool [cytosol] => fatty acid-VLDL pool [extracellular] Closed in the default model.

3486. phosphatidate-LD-PI pool transport(Cytosol to Mitochondria)
   phosphatidate-LD-PI pool [cytosol] => phosphatidate-LD-PI pool [mitochondria] Closed in the default model.

3487. phosphatidate-LD-PI pool transport(Cytosol to Endoplasmic reticulum)
   phosphatidate-LD-PI pool [cytosol] => phosphatidate-LD-PI pool [endoplasmic reticulum] Closed in the default model.

3488. protein transport (Cytosol to Endoplasmic reticulum)
   [protein] [cytosol] <=> [protein] [endoplasmic reticulum]

3489. N-formyl-L-glutamate transport (Cytosol to Extracellular)
   N-formyl-L-glutamate [cytosol] => N-formyl-L-glutamate [extracellular] Closed in the default model.

3490. MAR10100
   ATP [cytosol] + H2O [cytosol] + taurodehydrocholic acid [cytosol] => ADP [cytosol] + H+ [cytosol] + Pi [cytosol] + taurodehydrocholic acid [extracellular]
   Genes: ABCB11 or ABCC3
   Evidence: PMID 17404808, 19498215 Closed in the default model.

3491. MAR10101
   ATP [cytosol] + H2O [cytosol] + taurohyocholic acid [cytosol] => ADP [cytosol] + H+ [cytosol] + Pi [cytosol] + taurohyocholic acid [extracellular]
   Genes: ABCB11 or ABCC3
   Evidence: PMID 17404808, 19498215 Closed in the default model.

3492. MAR10102
   ATP [cytosol] + H2O [cytosol] + glycohyocholic acid [cytosol] => ADP [cytosol] + H+ [cytosol] + Pi [cytosol] + glycohyocholic acid [extracellular]
   Genes: ABCB11 or ABCC3
   Evidence: PMID 17404808, 19498215 Closed in the default model.

3493. MAR10109
   ATP [cytosol] + H2O [cytosol] + glycodehydrocholic acid [cytosol] => ADP [cytosol] + H+ [cytosol] + Pi [cytosol] + glycodehydrocholic acid [extracellular]
   Genes: ABCB11 or ABCC3
   Evidence: PMID 17404808, 19498215 Closed in the default model.

3494. MAR10117
   ATP [cytosol] + H2O [cytosol] + tauro-omega-muricholic acid [cytosol] => ADP [cytosol] + H+ [cytosol] + Pi [cytosol] + tauro-omega-muricholic acid [extracellular]
   Genes: ABCB11 or ABCC3
   Evidence: PMID 17404808, 19498215 Closed in the default model.

3495. MAR10126
   ATP [cytosol] + H2O [cytosol] + glycohyodeoxycholic acid [cytosol] => ADP [cytosol] + H+ [cytosol] + Pi [cytosol] + glycohyodeoxycholic acid [extracellular]
   Genes: ABCB11 or ABCC3
   Evidence: PMID 17404808, 19498215 Closed in the default model.

3496. MAR00025
   activation-ppara [nucleus] => activation-ppara [cytosol]
   Genes: ME1 or TRIB3 or SULT2A1 or HMGCS1 or G0S2 or SLC27A1 or GLIPR1 or RGL1 or TNFRSF21 or TIAM2 or PLIN2 or NPAS2 or TXNRD1
   Evidence: PMID 12505311, 14999402, 19710929, 17604218, 16476485, 18288277, 16503871, 10529898, 11330046 Closed in the default model.

3497. MAR00030
   activation-ppara [cytosol] => activation-ppara [nucleus]
   Genes: PDK4 or ABCB4 or FAS or SREBF1 or SCD or PLTP or SULT2A1 or CBX1 or CPT1A or APOA5 or EHHADH or ACADM or APOA1 or SLC27A1 or HMGCS2 or FADS2 or CD36 or MTTP or PLIN2 or FADS1 or ACSL1 or UGT2B4 or CPT2 or APOA2 or ACOX1 or FABP1 or ABCA1 or PLIN1 or PEX11A or SLC27A4 or GPD1 or ANGPTL4 or FASN or LPL or CIDEA or PNPLA2 or DGAT1 or PDIA2 or CYP4A11 or ACACA
   Evidence: PMID 12505311, 14999402, 19710929, 17604218, 16476485, 18288277, 16503871, 10529898, 11330046 Closed in the default model.

3498. MAR01592
   7alpha,12alpha-dihydroxycholest-4-en-3-one [endoplasmic reticulum] + ATP [endoplasmic reticulum] + H2O [endoplasmic reticulum] => 7alpha,12alpha-dihydroxycholest-4-en-3-one [cytosol] + ADP [endoplasmic reticulum] + H+ [endoplasmic reticulum] + Pi [endoplasmic reticulum]
   Evidence: PMID 12543708 Closed in the default model.

3499. MAR01593
   7alpha,12alpha-dihydroxycholest-4-en-3-one [cytosol] <=> 7alpha,12alpha-dihydroxycholest-4-en-3-one [endoplasmic reticulum]
   Evidence: PMID 12543708

3500. Transport of 7Alpha, 12Alpha-Dihydroxycholest-4-En-3-One, Active Transport
   7alpha,12alpha-dihydroxycholest-4-en-3-one [cytosol] + ATP [cytosol] + H2O [cytosol] => ADP [cytosol] + H+ [cytosol] + Pi [cytosol] + 7alpha,12alpha-dihydroxycholest-4-en-3-one [extracellular]
   Genes: ABCB11 or ABCC3 or ABCC11
   Evidence: PMID 19498215 Closed in the default model.

3501. MAR09581
   guanidine [cytosol] => guanidine [extracellular]
   Genes: SLC22A3 or SLC22A1 Closed in the default model.

3502. MAR09582
   guanidine [extracellular] + H+ [extracellular] => guanidine [cytosol] + H+ [cytosol]
   Genes: SLC47A1 or SLC47A2 Closed in the default model.

3503. MAR09583
   metformin [cytosol] => metformin [extracellular]
   Genes: SLC22A2 or SLC22A1 Closed in the default model.

3504. MAR09584
   H+ [extracellular] + metformin [extracellular] => H+ [cytosol] + metformin [cytosol]
   Genes: SLC47A1 or SLC47A2 Closed in the default model.

3505. MAR00018
   cholesterol [cytosol] => cholesterol [extracellular]
   Genes: NPC1L1 Closed in the default model.

3506. MAR00019
   cholesterol-ester pool [extracellular] => cholesterol-ester pool [lysosome]
   Genes: SCARB1 Closed in the default model.

3507. MAR03597
   cholesterol-ester pool [lysosome] => cholesterol-ester pool [endoplasmic reticulum]

3508. MAR00020
   cholesterol-ester pool [cytosol] <=> cholesterol-ester pool [endoplasmic reticulum]

3509. MAR00444
   glycerol [cytosol] => glycerol [extracellular]
   Genes: AQP7 or AQP3 or AQP7B
   Evidence: PMID 9124577 Closed in the default model.

3510. Water And Glycerol Transport by Aqp
   glycerol [extracellular] + H2O [extracellular] => glycerol [cytosol] + H2O [cytosol]
   Genes: AQP9 or AQP10 or AQP7 or AQP3 Closed in the default model.

3511. MAR00446
   glycerol [cytosol] => glycerol [mitochondria]
   Evidence: PMID 9124577 Closed in the default model.

3512. MAR00469
   ATP [cytosol] + H2O [cytosol] + PE-LD pool [cytosol] => ADP [cytosol] + H+ [cytosol] + PE-LD pool [extracellular] + Pi [cytosol]
   Evidence: PMID 12663868, 16622704, 17404808 Closed in the default model.

3513. Phosphatidylethanolamine Flippase, EC 3.6.3.1
   ATP [cytosol] + H2O [cytosol] + PE-LD pool [extracellular] => ADP [cytosol] + H+ [cytosol] + PE-LD pool [cytosol] + Pi [cytosol]
   Genes: ABCB4 or ATP8A1 or ATP10A
   Evidence: PMID 10198212, 10856717, 11353404 Closed in the default model.

3514. MAR08528
   PE-LD pool [cytosol] => PE-LD pool [mitochondria] Closed in the default model.

3515. MAR00464
   PE-LD pool [cytosol] => PE-LD pool [endoplasmic reticulum] Closed in the default model.

3516. Phosphatidylethanolamine Flippase, EC 3.6.3.1
   ATP [cytosol] + H2O [cytosol] + PE-LD pool [cytosol] => ADP [cytosol] + H+ [cytosol] + PE-LD pool [mitochondria] + Pi [cytosol]
   Genes: ATP8A1 or ATP10A
   Evidence: PMID 10198212, 10856717, 11353404 Closed in the default model.

3517. Phosphatidylethanolamine Transport, EC 2.3.1.12
   PE-LD pool [extracellular] <=> PE-LD pool [cytosol]
   Evidence: PMID 11591435, 12814641, 15599942, 1679347, 7487879, 8188243

3518. MAR01910
   ATP [endoplasmic reticulum] + cholesterol [endoplasmic reticulum] + H2O [endoplasmic reticulum] => ADP [endoplasmic reticulum] + cholesterol [cytosol] + H+ [endoplasmic reticulum] + Pi [endoplasmic reticulum]
   Evidence: PMID 15209530 Closed in the default model.

3519. MAR01911
   ATP [cytosol] + cholesterol [cytosol] + H2O [cytosol] => ADP [cytosol] + cholesterol [extracellular] + H+ [cytosol] + Pi [cytosol]
   Genes: (ABCG5 and ABCG8) or ABCA1 or ABCG1
   Evidence: PMID 12663868, 16622704, 17404808 Closed in the default model.

3520. MAR01919, EC 2.8.2.2
   cholesterol + PAPS => cholesterol-sulfate + H+ + PAP  (cytosol)
   Genes: SULT2B1 or SULT1A3

3521. MAR07949
   cholesterol-sulfate [cytosol] => cholesterol-sulfate [endoplasmic reticulum] Closed in the default model.

3522. Transport of Cholesterol Sulfate, Extracellular Space, within Lipoproteins
   cholesterol-sulfate [cytosol] => cholesterol-sulfate [extracellular]
   Evidence: PMID 10998465

3523. MAR01915
   cholesterol [cytosol] => cholesterol [mitochondria] Closed in the default model.

3524. MAR05046
   cholesterol [lysosome] <=> cholesterol [mitochondria]
   Genes: STARD3

3525. MAR01917
   cholesterol [cytosol] => cholesterol [lysosome]
   Genes: HDLBP or NPC1 Closed in the default model.

3526. MAR05045
   cholesterol [lysosome] <=> cholesterol [endoplasmic reticulum]

3527. MAR01530
   cholesterol [cytosol] <=> cholesterol [endoplasmic reticulum]

3528. Cholesterol Intracellular Transport
   cholesterol [endoplasmic reticulum] => cholesterol [mitochondria]
   Evidence: PMID 12370263, 12770731 Closed in the default model.

3529. ATP-Binding Cassette (ABC) Tcdb:3.A.1.204.5
   ATP [endoplasmic reticulum] + cholesterol [endoplasmic reticulum] + H2O [endoplasmic reticulum] => ADP [endoplasmic reticulum] + cholesterol [extracellular] + H+ [endoplasmic reticulum] + Pi [endoplasmic reticulum]
   Genes: ABCG5 and ABCG8
   Evidence: PMID 15209530 Closed in the default model.

3530. MAR01916
   cholesterol [cytosol] => cholesterol [Golgi apparatus]
   Genes: HDLBP or NPC1 Closed in the default model.

3531. MAR08661
   ATP [cytosol] + cholesterol [Golgi apparatus] + H2O [cytosol] => ADP [cytosol] + cholesterol [cytosol] + H+ [cytosol] + Pi [cytosol]
   Genes: ABCA1 Closed in the default model.

3532. MAR04321
   fructose [cytosol] <=> fructose [extracellular]
   Genes: SLC2A9 or SLC2A11 or SLC2A8 or SLC2A5 or SLC2A2 or SLC2A7
   Evidence: PMID 12750891

3533. MAR08872
   fructose [extracellular] + Na+ [extracellular] => fructose [cytosol] + Na+ [cytosol]
   Genes: SLC5A9 Closed in the default model.

3534. MAR04844, EC 2.3.1.85
   adenosine [cytosol] + inosine [extracellular] <=> adenosine [extracellular] + inosine [cytosol]
   Genes: FASN
   Evidence: PMID 1550832, 8438778

3535. MAR04845
   adenosine [extracellular] + Na+ [extracellular] => adenosine [cytosol] + Na+ [cytosol]
   Genes: SLC28A2 or SLC28A1 or SLC28A3
   Evidence: PMID 12856181, 10772724 Closed in the default model.

3536. MAR05032
   adenosine [cytosol] => adenosine [extracellular]
   Genes: SLC29A1 or SLC29A4 or SLC29A2
   Evidence: PMID 12838422, 12006583, 14747464, 16595656, 17187757, 17279066, 7479738 Closed in the default model.

3537. MAR06355
   adenosine [extracellular] + 2 Na+ [extracellular] => adenosine [cytosol] + 2 Na+ [cytosol]
   Genes: SLC28A3
   Evidence: PMID 12856181 Closed in the default model.

3538. MAR05031
   adenosine [cytosol] <=> adenosine [mitochondria]
   Genes: SLC29A1
   Evidence: PMID 12838422, 12006583, 14747464, 16595656, 17187757, 17279066, 7479738

3539. MAR07714
   adenosine [cytosol] <=> adenosine [lysosome]
   Genes: SLC29A3

3540. Adenosine Transport Cnt3
   adenosine [extracellular] + H+ [extracellular] => adenosine [cytosol] + H+ [cytosol]
   Genes: SLC29A4 or SLC28A3 Closed in the default model.

3541. MAR05042
   inosine [cytosol] => inosine [extracellular]
   Genes: SLC29A1 or SLC29A2
   Evidence: PMID 12838422, 12006583, 14747464, 16595656, 17187757, 17279066, 7479738 Closed in the default model.

3542. MAR06353
   inosine [extracellular] + Na+ [extracellular] => inosine [cytosol] + Na+ [cytosol]
   Genes: SLC28A2 or SLC28A3
   Evidence: PMID 12856181, 10772724 Closed in the default model.

3543. MAR06357
   inosine [extracellular] + 2 Na+ [extracellular] => inosine [cytosol] + 2 Na+ [cytosol]
   Genes: SLC28A3
   Evidence: PMID 12856181 Closed in the default model.

3544. Inosine Transport in via Proton Symport, Reversible
   H+ [extracellular] + inosine [extracellular] => H+ [cytosol] + inosine [cytosol]
   Genes: SLC28A3 Closed in the default model.

3545. MAR04861
   inositol [cytosol] <=> inositol [extracellular]
   Genes: SLC2A13
   Evidence: PMID 10785372, 1313850, 1992775, 3085711, 7822436, 8240303

3546. MAR08911
   inositol [extracellular] + Na+ [extracellular] => inositol [cytosol] + Na+ [cytosol]
   Genes: SLC5A3

3547. MAR04860
   inositol [cytosol] => inositol [endoplasmic reticulum]
   Evidence: PMID 10785372, 1313850, 1992775, 3085711, 7822436, 8240303

3548. MAR08912
   inositol [extracellular] + 2 Na+ [extracellular] => inositol [cytosol] + 2 Na+ [cytosol]
   Genes: SLC5A11 or SLC5A3

3549. MAR09611
   H+ [extracellular] + inositol [extracellular] => H+ [cytosol] + inositol [cytosol]
   Genes: SLC2A13 Closed in the default model.

3550. MAR04958
   ribose [cytosol] <=> ribose [extracellular]
   Evidence: PMID 15234337

3551. Ribose Transport in via Proton Symporter
   H+ [extracellular] + ribose [extracellular] => H+ [cytosol] + ribose [cytosol]
   Evidence: PMID 15234337 Closed in the default model.

3552. MAR04983
   Na+ [extracellular] + thymidine [extracellular] => Na+ [cytosol] + thymidine [cytosol]
   Genes: SLC28A1
   Evidence: PMID 12856181, 10772724 Closed in the default model.

3553. MAR05034
   thymidine [cytosol] => thymidine [extracellular]
   Genes: SLC29A1 or SLC29A2
   Evidence: PMID 12838422, 12006583, 14747464, 16595656, 17187757, 17279066, 7479738 Closed in the default model.

3554. MAR06356
   2 Na+ [extracellular] + thymidine [extracellular] => 2 Na+ [cytosol] + thymidine [cytosol]
   Genes: SLC28A3
   Evidence: PMID 12856181 Closed in the default model.

3555. MAR05033
   thymidine [cytosol] <=> thymidine [mitochondria]
   Genes: SLC29A1
   Evidence: PMID 12838422, 12006583, 14747464, 16595656, 17187757, 17279066, 7479738

3556. MAR07726
   thymidine [cytosol] <=> thymidine [lysosome]
   Genes: SLC29A3

3557. Thymidine Transport in via Proton Symport Reversible
   H+ [extracellular] + thymidine [extracellular] <=> H+ [cytosol] + thymidine [cytosol]
   Genes: SLC28A3

3558. MAR04989
   nicotinate [cytosol] => nicotinate [extracellular]
   Evidence: PMID 17928533 Closed in the default model.

3559. Transport of Nicotinate
   H+ [extracellular] + nicotinate [extracellular] => H+ [cytosol] + nicotinate [cytosol]
   Genes: SLC22A13
   Evidence: PMID 18411268, 15728713 Closed in the default model.

3560. Nicotinate Transport by Smct1
   Na+ [extracellular] + nicotinate [extracellular] <=> Na+ [cytosol] + nicotinate [cytosol]
   Genes: SLC5A8

3561. MAR04992
   creatine [cytosol] <=> creatine [extracellular]
   Genes: SLC6A8
   Evidence: PMID 11165387, 12110547, 12145274, 15918910, 3896131, 9386672

3562. MAR08429
   creatine [extracellular] + 2 Na+ [extracellular] => creatine [cytosol] + 2 Na+ [cytosol]
   Genes: SLC6A8 Closed in the default model.

3563. MAR08428
   creatine [cytosol] => creatine [mitochondria] Closed in the default model.

3564. MAR05003
   cytidine [cytosol] => cytidine [extracellular]
   Genes: SLC29A1 or SLC29A2
   Evidence: PMID 12838422, 12006583, 14747464, 16595656, 17187757, 17279066, 7479738 Closed in the default model.

3565. MAR05038
   cytidine [extracellular] + Na+ [extracellular] => cytidine [cytosol] + Na+ [cytosol]
   Genes: SLC28A1
   Evidence: PMID 12856181, 10772724 Closed in the default model.

3566. MAR07723
   cytidine [cytosol] => cytidine [mitochondria]
   Genes: SLC29A1 Closed in the default model.

3567. MAR08447
   cytidine [cytosol] => cytidine [nucleus] Closed in the default model.

3568. MAR07722
   cytidine [cytosol] <=> cytidine [lysosome]
   Genes: SLC29A3

3569. Cytidine Transport in via Proton Symport, Reversible
   cytidine [extracellular] + H+ [extracellular] <=> cytidine [cytosol] + H+ [cytosol]
   Genes: SLC28A3

3570. MAR06361
   cytidine [extracellular] + 2 Na+ [extracellular] => cytidine [cytosol] + 2 Na+ [cytosol]
   Genes: SLC28A3
   Evidence: PMID 12856181 Closed in the default model.

3571. MAR05008
   deoxyuridine [cytosol] <=> deoxyuridine [extracellular]
   Genes: SLC29A1 or SLC29A2
   Evidence: PMID 12838422, 12006583, 14747464, 16595656, 17187757, 17279066, 7479738

3572. MAR06352
   deoxyuridine [extracellular] + Na+ [extracellular] => deoxyuridine [cytosol] + Na+ [cytosol]
   Genes: SLC28A2 or SLC28A1 or SLC28A3
   Evidence: PMID 12856181, 10772724 Closed in the default model.

3573. MAR08868
   deoxyuridine [cytosol] => deoxyuridine [nucleus] Closed in the default model.

3574. MAR06362
   deoxyuridine [extracellular] + 2 Na+ [extracellular] => deoxyuridine [cytosol] + 2 Na+ [cytosol]
   Genes: SLC28A3
   Evidence: PMID 12856181 Closed in the default model.

3575. MAR05013
   spermine [cytosol] => spermine [extracellular]
   Genes: SLC22A1
   Evidence: PMID 1526979 Closed in the default model.

3576. Spermine Transport via Proton Antiport
   H+ [cytosol] + spermine [extracellular] <=> H+ [extracellular] + spermine [cytosol]
   Evidence: PMID 21749716

3577. MAR05021
   ascorbate [extracellular] + Na+ [extracellular] => ascorbate [cytosol] + Na+ [cytosol]
   Genes: SLC23A2 or SLC23A1
   Evidence: PMID 14977409

3578. MAR08618
   ascorbate [cytosol] <=> ascorbate [extracellular]

3579. MAR06275
   ascorbate [extracellular] + 2 Na+ [extracellular] => ascorbate [cytosol] + 2 Na+ [cytosol]
   Genes: SLC23A2 or SLC23A1
   Evidence: PMID 12845532

3580. Transport of L-Ascorbate by Svct1 Or Svct2 Transporter
   ascorbate [extracellular] + ATP [cytosol] + H2O [cytosol] + 2 Na+ [extracellular] => ADP [cytosol] + ascorbate [cytosol] + H+ [cytosol] + 2 Na+ [cytosol] + Pi [cytosol]
   Genes: SLC23A2 or SLC23A1
   Evidence: PMID 18094143, 11396616, 17222174

3581. MAR05035
   uridine [cytosol] => uridine [extracellular]
   Genes: SLC29A1 or SLC29A2
   Evidence: PMID 12838422, 12006583, 14747464, 16595656, 17187757, 17279066, 7479738 Closed in the default model.

3582. MAR06351
   Na+ [extracellular] + uridine [extracellular] => Na+ [cytosol] + uridine [cytosol]
   Genes: SLC28A2 or SLC28A1
   Evidence: PMID 12856181, 10772724 Closed in the default model.

3583. MAR07719
   uridine [cytosol] <=> uridine [mitochondria]
   Genes: SLC29A1

3584. MAR08862
   uridine [cytosol] => uridine [nucleus] Closed in the default model.

3585. MAR07718
   uridine [cytosol] <=> uridine [lysosome]
   Genes: SLC29A3

3586. MAR06358
   2 Na+ [extracellular] + uridine [extracellular] => 2 Na+ [cytosol] + uridine [cytosol]
   Genes: SLC28A3
   Evidence: PMID 12856181 Closed in the default model.

3587. Uridine Transport in via Proton Symport Reversible
   H+ [extracellular] + uridine [extracellular] => H+ [cytosol] + uridine [cytosol]
   Genes: SLC28A3 Closed in the default model.

3588. MAR05039
   deoxyadenosine [extracellular] + Na+ [extracellular] => deoxyadenosine [cytosol] + Na+ [cytosol]
   Genes: SLC28A1
   Evidence: PMID 12856181, 10772724 Closed in the default model.

Subsystem: Transport reactions